# 2-Oxocarboxylic acid metabolism - Rhodoferax koreensis
KEGG pathway rhy01210
Organism: Rhodoferax koreensis (Prokaryotes > Bacteria > Betaproteobacteria > Rhodoferax)
Derived from the reference map by orthology, which does not show that the pathway is active here.
Class: Pathway map

2-Oxocarboxylic acids, also called 2-oxo acids and alpha-keto acids, are the most elementary set of metabolites that includes pyruvate (2-oxopropanoate), 2-oxobutanoate, oxaloacetate (2-oxosuccinate) and 2-oxoglutarate. This diagram illustrates the architecture of chain extension and modification reaction modules for 2-oxocarboxylic acids. The chain extension module RM001 is a tricarboxylic pathway where acetyl-CoA derived carbon is used to extend the chain length by one. The chain modification modules RM002 (including RM032) and RM033, together with a reductive amination step (RC00006 or RC00036), generate basic and branched-chain amino acids, respectively. The modification module RM030 is used in the biosynthesis of glucosinolates, a class of plant secondary metabolites, for conversion to oxime followed by addition of thio-glucose moiety. Furthermore, the chain extension from 2-oxoadipate to 2-oxosuberate is followed by coenzyme B biosynthesis in methonogenic archaea.

Valine/isoleucine biosynthesis, pyruvate => valine / 2-oxobutanoate => isoleucine (module M00019, complete in this genome)
Step 1: Pyruvate => (S)-2-Acetolactate. (S)-2-Acetolactate + CO2 <=> 2 Pyruvate (R00226, EC 2.2.1.6). Catalysed by acetolactate synthase I/II/III large subunit: RD110_08400, RD110_14210; acetolactate synthase I/III small subunit: RD110_14205.
Step 2: (S)-2-Acetolactate <=> 3-Hydroxy-3-methyl-2-oxobutanoic acid (R05071, EC 1.1.1.86). Catalysed by ketol-acid reductoisomerase: RD110_14200.
Step 3: 3-Hydroxy-3-methyl-2-oxobutanoic acid => (R)-2,3-Dihydroxy-3-methylbutanoate. (R)-2,3-Dihydroxy-3-methylbutanoate + NADP+ <=> 3-Hydroxy-3-methyl-2-oxobutanoic acid + NADPH + H+ (R04440, EC 1.1.1.86). Catalysed by ketol-acid reductoisomerase: RD110_14200.
* Alternative to steps 2-3: (S)-2-Acetolactate => (R)-2,3-Dihydroxy-3-methylbutanoate. (R)-2,3-Dihydroxy-3-methylbutanoate + NADP+ <=> (S)-2-Acetolactate + NADPH + H+ (R04439, EC 1.1.1.86). Catalysed by ketol-acid reductoisomerase: RD110_14200.
Step 4: (R)-2,3-Dihydroxy-3-methylbutanoate => 3-Methyl-2-oxobutanoic acid. (R)-2,3-Dihydroxy-3-methylbutanoate <=> 3-Methyl-2-oxobutanoic acid + H2O (R04441, EC 4.2.1.9). Catalysed by dihydroxy-acid dehydratase: RD110_03400, RD110_11140.
Step 5: 3-Methyl-2-oxobutanoic acid <=> L-Valine. L-Valine + 2-Oxoglutarate <=> 3-Methyl-2-oxobutanoic acid + L-Glutamate (R01214, EC 2.6.1.42). Catalysed by branched-chain amino acid aminotransferase: RD110_01225.
Step 6: New starting compound: 2-Oxobutanoate => (S)-2-Aceto-2-hydroxybutanoate. Pyruvate + 2-Oxobutanoate <=> (S)-2-Aceto-2-hydroxybutanoate + CO2 (R08648, EC 2.2.1.6). Catalysed by acetolactate synthase I/II/III large subunit: RD110_08400, RD110_14210; acetolactate synthase I/III small subunit: RD110_14205.
Step 7: (S)-2-Aceto-2-hydroxybutanoate <=> (R)-3-Hydroxy-3-methyl-2-oxopentanoate (R05069, EC 1.1.1.86). Catalysed by ketol-acid reductoisomerase: RD110_14200.
Step 8: (R)-3-Hydroxy-3-methyl-2-oxopentanoate => (R)-2,3-Dihydroxy-3-methylpentanoate. (R)-2,3-Dihydroxy-3-methylpentanoate + NADP+ <=> (R)-3-Hydroxy-3-methyl-2-oxopentanoate + NADPH + H+ (R05068, EC 1.1.1.86). Catalysed by ketol-acid reductoisomerase: RD110_14200.
Step 9: (R)-2,3-Dihydroxy-3-methylpentanoate => (S)-3-Methyl-2-oxopentanoic acid. (R)-2,3-Dihydroxy-3-methylpentanoate <=> (S)-3-Methyl-2-oxopentanoic acid + H2O (R05070, EC 4.2.1.9). Catalysed by dihydroxy-acid dehydratase: RD110_03400, RD110_11140.
Step 10: (S)-3-Methyl-2-oxopentanoic acid <=> L-Isoleucine. L-Isoleucine + 2-Oxoglutarate <=> (S)-3-Methyl-2-oxopentanoic acid + L-Glutamate (R02199, EC 2.6.1.42). Catalysed by branched-chain amino acid aminotransferase: RD110_01225.

Citrate cycle, first carbon oxidation, oxaloacetate => 2-oxoglutarate (module M00010, complete in this genome)
Step 1: Oxaloacetate + Acetyl-CoA => Citrate. Citrate + CoA <=> Acetyl-CoA + H2O + Oxaloacetate (R00351, EC 2.3.3.1). Catalysed by citrate synthase: RD110_07170, RD110_17490, RD110_20975, RD110_24550, RD110_25760.
Step 2: Citrate => Isocitrate. Citrate <=> cis-Aconitate + H2O (R01325, EC 4.2.1.3). Catalysed by aconitate hydratase: acnA (RD110_21415); aconitate hydratase 2 / 2-methylisocitrate dehydratase: RD110_07220. Then: Isocitrate <=> cis-Aconitate + H2O (R01900, EC 4.2.1.3). Catalysed by aconitate hydratase: acnA; aconitate hydratase 2 / 2-methylisocitrate dehydratase: RD110_07220. Alternatively: Citrate <=> Isocitrate (R01324, EC 4.2.1.3). Catalysed by aconitate hydratase: acnA; aconitate hydratase 2 / 2-methylisocitrate dehydratase: RD110_07220.
Step 3: Isocitrate => 2-Oxoglutarate. Isocitrate + NADP+ <=> Oxalosuccinate + NADPH + H+ (R01899, EC 1.1.1.42). Catalysed by isocitrate dehydrogenase: RD110_15985, RD110_20520. Then: Oxalosuccinate <=> 2-Oxoglutarate + CO2 (R00268, EC 1.1.1.42). Catalysed by isocitrate dehydrogenase: RD110_15985, RD110_20520. Alternatively: Isocitrate + NADP+ <=> 2-Oxoglutarate + CO2 + NADPH + H+ (R00267, EC 1.1.1.42). Catalysed by isocitrate dehydrogenase: RD110_15985, RD110_20520. Alternatively: Isocitrate + NAD+ <=> 2-Oxoglutarate + CO2 + NADH + H+ (R00709, EC 1.1.1.41). Catalysed by isocitrate dehydrogenase (NAD+): RD110_19960.

Ornithine biosynthesis, glutamate => ornithine (module M00028, complete in this genome)
Step 1: L-Glutamate => N-Acetyl-L-glutamate. Acetyl-CoA + L-Glutamate <=> CoA + N-Acetyl-L-glutamate (R00259, EC 2.3.1.1). Catalysed by glutamate N-acetyltransferase / amino-acid N-acetyltransferase: RD110_06810; amino-acid N-acetyltransferase: RD110_13730.
Step 2: N-Acetyl-L-glutamate => N-Acetyl-L-glutamate 5-phosphate. ATP + N-Acetyl-L-glutamate <=> ADP + N-Acetyl-L-glutamate 5-phosphate (R02649, EC 2.7.2.8). Catalysed by acetylglutamate kinase: RD110_04380.
Step 3: N-Acetyl-L-glutamate 5-phosphate => N-Acetyl-L-glutamate 5-semialdehyde. N-Acetyl-L-glutamate 5-semialdehyde + Orthophosphate + NADP+ <=> N-Acetyl-L-glutamate 5-phosphate + NADPH + H+ (R03443, EC 1.2.1.38). Catalysed by N-acetyl-gamma-glutamyl-phosphate reductase: RD110_26395.
Step 4: N-Acetyl-L-glutamate 5-semialdehyde => N-Acetylornithine. N-Acetylornithine + 2-Oxoglutarate <=> N-Acetyl-L-glutamate 5-semialdehyde + L-Glutamate (R02283, EC 2.6.1.11). Catalysed by acetylornithine/N-succinyldiaminopimelate aminotransferase: RD110_21435.
Step 5: N-Acetylornithine => L-Ornithine. N-Acetylornithine + H2O <=> Acetate + L-Ornithine (R00669, EC 3.5.1.16). Catalysed by acetylornithine deacetylase: RD110_25490. Alternatively: N-Acetylornithine + L-Glutamate <=> L-Ornithine + N-Acetyl-L-glutamate (R02282, EC 2.3.1.35). Catalysed by glutamate N-acetyltransferase / amino-acid N-acetyltransferase: RD110_06810.

Leucine biosynthesis, 2-oxoisovalerate => 2-oxoisocaproate (module M00432, complete in this genome)
Step 1: 3-Methyl-2-oxobutanoic acid + Acetyl-CoA => alpha-Isopropylmalate. alpha-Isopropylmalate + CoA <=> Acetyl-CoA + 3-Methyl-2-oxobutanoic acid + H2O (R01213, EC 2.3.3.13). Catalysed by 2-isopropylmalate synthase: RD110_14185.
Step 2: alpha-Isopropylmalate => (2R,3S)-3-Isopropylmalate. alpha-Isopropylmalate <=> 2-Isopropylmaleate + H2O (R03968, EC 4.2.1.33). Catalysed by 3-isopropylmalate/(R)-2-methylmalate dehydratase large subunit: RD110_07150, RD110_23360; 3-isopropylmalate/(R)-2-methylmalate dehydratase small subunit: RD110_07145, RD110_23355. Then: (2R,3S)-3-Isopropylmalate <=> 2-Isopropylmaleate + H2O (R04001, EC 4.2.1.33). Catalysed by 3-isopropylmalate/(R)-2-methylmalate dehydratase large subunit: RD110_07150, RD110_23360; 3-isopropylmalate/(R)-2-methylmalate dehydratase small subunit: RD110_07145, RD110_23355.
Step 3: (2R,3S)-3-Isopropylmalate => 4-Methyl-2-oxopentanoate. (2R,3S)-3-Isopropylmalate + NAD+ <=> (2S)-2-Isopropyl-3-oxosuccinate + NADH + H+ (R04426, EC 1.1.1.85). Catalysed by 3-isopropylmalate dehydrogenase: RD110_07140. Then: 4-Methyl-2-oxopentanoate + CO2 <=> (2S)-2-Isopropyl-3-oxosuccinate (R01652). Non-enzymatic.

Isoleucine biosynthesis, pyruvate => 2-oxobutanoate (module M00535, partly present)
Step 1: Pyruvate => (R)-2-Methylmalate. Reaction R07399. No gene is listed for this step.
Step 2: (R)-2-Methylmalate => 2-Methylmaleate. (R)-2-Methylmalate <=> 2-Methylmaleate + H2O (R03896, EC 4.2.1.35). Catalysed by 3-isopropylmalate/(R)-2-methylmalate dehydratase large subunit: RD110_07150, RD110_23360; 3-isopropylmalate/(R)-2-methylmalate dehydratase small subunit: RD110_07145, RD110_23355.
Step 3: 2-Methylmaleate => D-erythro-3-Methylmalate. 2-Methylmaleate + H2O <=> D-erythro-3-Methylmalate (R03898, EC 4.2.1.35). Catalysed by 3-isopropylmalate/(R)-2-methylmalate dehydratase large subunit: RD110_07150, RD110_23360; 3-isopropylmalate/(R)-2-methylmalate dehydratase small subunit: RD110_07145, RD110_23355.
Step 4: D-erythro-3-Methylmalate => 2-Oxobutanoate. 2-Oxobutanoate + CO2 + NADH + H+ <=> D-erythro-3-Methylmalate + NAD+ (R00994, EC 1.1.1.85). Catalysed by 3-isopropylmalate dehydrogenase: RD110_07140.

Further reactions
* L-Aspartate => 4-Phospho-L-aspartate. ATP + L-Aspartate <=> ADP + 4-Phospho-L-aspartate (R00480, EC 2.7.2.4). Catalysed by aspartate kinase: RD110_10255.
* 4-Phospho-L-aspartate => L-Aspartate 4-semialdehyde. L-Aspartate 4-semialdehyde + Orthophosphate + NADP+ <=> 4-Phospho-L-aspartate + NADPH + H+ (R02291, EC 1.2.1.11). Catalysed by aspartate-semialdehyde dehydrogenase: RD110_07135.
* 2-Oxoglutarate <=> L-Glutamate. L-Alanine + 2-Oxoglutarate <=> Pyruvate + L-Glutamate (R00258, EC 2.6.1.2). Catalysed by alanine-synthesizing transaminase: RD110_07255.
* Links 2-Oxoglutarate + L-Phenylalanine and L-Glutamate + Phenylpyruvate. L-Phenylalanine + 2-Oxoglutarate <=> Phenylpyruvate + L-Glutamate (R00694, EC 2.6.1.1). Catalysed by aspartate aminotransferase: RD110_09710, RD110_23815.
* Links 2-Oxoglutarate + L-Tyrosine and L-Glutamate + 3-(4-Hydroxyphenyl)pyruvate. L-Tyrosine + 2-Oxoglutarate <=> 3-(4-Hydroxyphenyl)pyruvate + L-Glutamate (R00734, EC 2.6.1.1). Catalysed by aspartate aminotransferase: RD110_09710, RD110_23815.
* 2-Oxoglutarate => Succinyl-CoA. 2-Oxoglutarate + CoA + NAD+ <=> Succinyl-CoA + CO2 + NADH + H+ (R08549, EC 1.2.1.105). Catalysed by 2-oxoglutarate dehydrogenase E1 component: RD110_08960; dihydrolipoyl dehydrogenase: RD110_08970, RD110_16160; 2-oxoglutarate dehydrogenase E2 component (dihydrolipoamide succinyltransferase): RD110_08965.
* 2-Oxoadipate => Glutaryl-CoA. 2-Oxoadipate + CoA + NAD+ <=> Glutaryl-CoA + CO2 + NADH + H+ (R01933, EC 1.2.1.-). Catalysed by dihydrolipoyl dehydrogenase: RD110_08970, RD110_16160; 2-oxoglutarate dehydrogenase E2 component (dihydrolipoamide succinyltransferase): RD110_08965.
* 2-Oxoadipate <=> L-2-Aminoadipate. L-2-Aminoadipate + 2-Oxoglutarate <=> 2-Oxoadipate + L-Glutamate (R01939, EC 2.6.1.39). Catalysed by 2-aminoadipate transaminase: RD110_04780, RD110_11355.
* Pyruvate => Acetyl-CoA. Pyruvate + CoA + NAD+ <=> Acetyl-CoA + CO2 + NADH + H+ (R00209, EC 1.2.1.104). Catalysed by pyruvate dehydrogenase E1 component: RD110_04690, RD110_16175; dihydrolipoyl dehydrogenase: RD110_08970, RD110_16160; pyruvate dehydrogenase E2 component (dihydrolipoyllysine-residue acetyltransferase): RD110_16170.
* 3-Methyl-2-oxobutanoic acid => 2-Methylpropanoyl-CoA. 3-Methyl-2-oxobutanoic acid + CoA + NAD+ <=> 2-Methylpropanoyl-CoA + CO2 + NADH + H+ (R01210, EC 1.2.1.25). Catalysed by dihydrolipoyl dehydrogenase: RD110_08970, RD110_16160.
* 2-Oxobutanoate <=> (S)-2-Aminobutanoate. (S)-2-Aminobutanoate + 2-Oxoglutarate <=> 2-Oxobutanoate + L-Glutamate (R10991, EC 2.6.1.42). Catalysed by branched-chain amino acid aminotransferase: RD110_01225.
* (S)-3-Methyl-2-oxopentanoic acid => (S)-2-Methylbutanoyl-CoA. (S)-3-Methyl-2-oxopentanoic acid + CoA + NAD+ <=> (S)-2-Methylbutanoyl-CoA + CO2 + NADH + H+ (R03171, EC 1.2.1.25). Catalysed by dihydrolipoyl dehydrogenase: RD110_08970, RD110_16160.
* Oxaloacetate <=> L-Aspartate. L-Aspartate + 2-Oxoglutarate <=> Oxaloacetate + L-Glutamate (R00355, EC 2.6.1.1). Catalysed by aspartate aminotransferase: RD110_09710, RD110_23815.
* alpha-Isopropylmalate => (2R,3S)-3-Isopropylmalate. (2R,3S)-3-Isopropylmalate <=> alpha-Isopropylmalate (R10170, EC 4.2.1.33). Catalysed by 3-isopropylmalate/(R)-2-methylmalate dehydratase large subunit: RD110_07150, RD110_23360; 3-isopropylmalate/(R)-2-methylmalate dehydratase small subunit: RD110_07145, RD110_23355.
* (2R,3S)-3-Isopropylmalate => 4-Methyl-2-oxopentanoate. (2R,3S)-3-Isopropylmalate + NAD+ <=> 4-Methyl-2-oxopentanoate + CO2 + NADH + H+ (R10052, EC 1.1.1.85). Catalysed by 3-isopropylmalate dehydrogenase: RD110_07140.
* 4-Methyl-2-oxopentanoate <=> L-Leucine. L-Leucine + 2-Oxoglutarate <=> 4-Methyl-2-oxopentanoate + L-Glutamate (R01090, EC 2.6.1.42). Catalysed by branched-chain amino acid aminotransferase: RD110_01225.
* 4-Methyl-2-oxopentanoate => 3-Methylbutanoyl-CoA. 4-Methyl-2-oxopentanoate + CoA + NAD+ <=> 3-Methylbutanoyl-CoA + CO2 + NADH + H+ (R01651, EC 1.2.1.25). Catalysed by dihydrolipoyl dehydrogenase: RD110_08970, RD110_16160.
* L-Alanine <=> Pyruvate. L-Alanine + Glyoxylate <=> Pyruvate + Glycine (R00369, EC 2.6.1.-). Catalysed by 2-aminoadipate transaminase: RD110_04780, RD110_11355.
* 2-(2'-Methylthio)ethylmalic acid <=> 3-(2'-Methylthio)ethylmalic acid (R08620, EC 4.2.1.170). Catalysed by 3-isopropylmalate/(R)-2-methylmalate dehydratase large subunit: RD110_07150, RD110_23360.
* Links 2-Oxo-5-methylthiopentanoic acid and Homomethionine. 2-Oxo-5-methylthiopentanoic acid + L-Amino acid <=> Homomethionine + 2-Oxo acid (R08622, EC 2.6.1.-). Catalysed by branched-chain amino acid aminotransferase: RD110_01225.
* 2-(3'-Methylthio)propylmalic acid <=> 3-(3'-Methylthio)propylmalic acid (R08624, EC 4.2.1.170). Catalysed by 3-isopropylmalate/(R)-2-methylmalate dehydratase large subunit: RD110_07150, RD110_23360.
* Links 2-Oxo-6-methylthiohexanoic acid and Dihomomethionine. 2-Oxo-6-methylthiohexanoic acid + L-Amino acid <=> Dihomomethionine + 2-Oxo acid (R08626, EC 2.6.1.-). Catalysed by branched-chain amino acid aminotransferase: RD110_01225.
* 2-(4'-Methylthio)butylmalic acid <=> 3-(4'-Methylthio)butylmalic acid (R08628, EC 4.2.1.170). Catalysed by 3-isopropylmalate/(R)-2-methylmalate dehydratase large subunit: RD110_07150, RD110_23360.
* 2-(5'-Methylthio)pentylmalic acid <=> 3-(5'-Methylthio)pentylmalic acid (R08634, EC 4.2.1.170). Catalysed by 3-isopropylmalate/(R)-2-methylmalate dehydratase large subunit: RD110_07150, RD110_23360.
* 2-(6'-Methylthio)hexylmalic acid <=> 3-(6'-Methylthio)hexylmalic acid (R08641, EC 4.2.1.170). Catalysed by 3-isopropylmalate/(R)-2-methylmalate dehydratase large subunit: RD110_07150, RD110_23360.
* 2-(7'-Methylthio)heptylmalic acid <=> 3-(7'-Methylthio)heptylmalic acid (R08645, EC 4.2.1.170). Catalysed by 3-isopropylmalate/(R)-2-methylmalate dehydratase large subunit: RD110_07150, RD110_23360.

Modules complete in this genome
* Valine/isoleucine biosynthesis, pyruvate => valine / 2-oxobutanoate => isoleucine (M00019)
* Ornithine biosynthesis, glutamate => ornithine (M00028)
* Citrate cycle, first carbon oxidation, oxaloacetate => 2-oxoglutarate (M00010)
* Citrate cycle, second carbon oxidation, 2-oxoglutarate => oxaloacetate (M00011)
* Leucine biosynthesis, 2-oxoisovalerate => 2-oxoisocaproate (M00432)
* Pyruvate oxidation, pyruvate => acetyl-CoA (M00307)

Related pathways
* Citrate cycle (TCA cycle); Arginine biosynthesis; Alanine, aspartate and glutamate metabolism; Glycine, serine and threonine metabolism; Cysteine and methionine metabolism; Valine, leucine and isoleucine biosynthesis; Lysine biosynthesis; Lysine degradation; Pyruvate metabolism; Propanoate metabolism; Methane metabolism
